Phenylalanine, tyrosine and tryptophan biosynthesis in Salmonella typhimurium (strain SL1344)
Subsystem of Path2Models BMID000000140711, a genome-scale metabolic model of Salmonella typhimurium (strain SL1344). It holds 34 reactions and 45 genes.
The model assigns no subsystems; reactions are grouped by the KEGG pathway of their KEGG reaction, so a group may be only a fragment of its pathway. Arrows are two-way because the pipeline did not curate directions.

1. L-tyrosine:2-oxoglutarate aminotransferase (MNXR32524_i), EC 2.6.1.1, 2.6.1.5, 2.6.1.57, 2.6.1.9
   2-oxoglutarate + L-tyrosine zwitterion <-> 3-(4-hydroxyphenyl)pyruvate + L-glutamate  (intracellular)
   Genes: SL1344_2050 or SL1344_4184
   KEGG R00734

2. Prephenate:NAD+ oxidoreductase(decarboxylating) (MNXR4402_i), EC 1.3.1.12, 1.3.1.43, 1.3.1.52
   prephenate + NAD(+) <-> NADH(2-) + CO(2) + 3-(4-hydroxyphenyl)pyruvate  (intracellular)
   Genes: SL1344_2627 or MetaCyc_GH9O_3372_MONOMER
   KEGG R01728

3. Prephenate:NADP+ oxidoreductase(decarboxylating) (MNXR4403_i), EC 1.3.1.13, 1.3.1.43
   CO(2) + 3-(4-hydroxyphenyl)pyruvate + NADPH <-> NADP(+) + prephenate  (intracellular)
   Genes: SL1344_2627 or MetaCyc_GH9O_3372_MONOMER
   KEGG R01730

4. Shikimate:NADP+ 3-oxidoreductase (MNXR55917_i), EC 1.1.1.25, 1.1.1.282
   H(+) + NADPH + 3-Dehydroshikimate <-> NADP(+) + shikimate  (intracellular)
   Genes: SL1344_1293 or SL1344_3368 or SL1344_3826 or MetaCyc_GH9O_1971_MONOMER or MetaCyc_GH9O_4233_MONOMER or MetaCyc_GH9O_4790_MONOMER
   KEGG R02413

5. L-quinate:NADP+ 3-oxidoreductase (MNXR8388_i), EC 1.1.1.282
   H(+) + (-)-3-dehydroquinate + NADPH <-> (-)-quinate + NADP(+)  (intracellular)
   Genes: SL1344_1293 or MetaCyc_GH9O_1971_MONOMER
   KEGG R06846

6. L-quinate:NAD+ 3-oxidoreductase (MNXR5878_i), EC 1.1.1.24, 1.1.1.282
   H(+) + NADH(2-) + (-)-3-dehydroquinate <-> (-)-quinate + NAD(+)  (intracellular)
   Genes: SL1344_1293
   KEGG R01872

7. shikimate:NAD+ 3-oxidoreductase (MNXR56274_i), EC 1.1.1.-, 1.1.1.25, 1.1.1.282
   H(+) + NADH(2-) + 3-Dehydroshikimate <-> shikimate + NAD(+)  (intracellular)
   Genes: SL1344_1293 or SL1344_3368 or SL1344_3826
   KEGG R06847

8. L-phenylalanine:NAD+ oxidoreductase (deaminating) (MNXR7121_i), EC 1.4.1.20, 1.4.1.9
   H2O + NAD(+) + L-phenylalanine <-> H(+) + NADH(2-) + NH4(+) + keto-phenylpyruvate  (intracellular)
   Genes: SL1344_2050 or SL1344_4184
   KEGG R00688

9. chorismate pyruvate-lyase (amino-accepting; anthranilate-forming) (MNXR729_i), EC 4.1.3.27
   H(+) + anthranilate + H2O + pyruvate <-> NH4(+) + chorismate(2-)  (intracellular)
   Genes: SL1344_1654 or SL1344_1655
   KEGG R00985

10. 5-O-(1-Carboxyvinyl)-3-phosphoshikimate phosphate-lyase (chorismate-forming) (MNXR1160_i), EC 4.2.3.5
   chorismate(2-) + phosphate <-> 5-O-(1-carboxylatovinyl)-3-phosphonatoshikimate  (intracellular)
   Genes: SL1344_2353 or MetaCyc_GH9O_584_MONOMER
   KEGG R01714

11. Phosphoenolpyruvate:3-phosphoshikimate 5-O-(1-carboxyvinyl)-transferase (MNXR4464_i), EC 2.5.1.19
   3-phosphoshikimate + phosphoenolpyruvate <-> 5-O-(1-carboxylatovinyl)-3-phosphonatoshikimate + phosphate  (intracellular)
   Genes: SL1344_0915 or MetaCyc_GH9O_2535_MONOMER
   KEGG R03460

12. Chorismate pyruvate-lyase (amino-accepting) (MNXR32743_i), EC 4.1.3.27
   H(+) + anthranilate + pyruvate + L-glutamate <-> chorismate(2-) + L-glutamine zwitterion  (intracellular)
   Genes: SL1344_1654 or SL1344_1655 or MetaCyc_GH9O_1519_MONOMER or MetaCyc_GH9O_5205_MONOMER
   KEGG R00986

13. Chorismate pyruvatemutase (MNXR1159_i), EC 5.4.99.5
   chorismate(2-) <-> prephenate  (intracellular)
   Genes: SL1344_1204 or SL1344_2625 or SL1344_2627 or MetaCyc_GH9O_2086_MONOMER or MetaCyc_GH9O_3370_MONOMER or MetaCyc_GH9O_3372_MONOMER
   KEGG R01715

14. prephenate hydro-lyase (decarboxylating; phenylpyruvate-forming) (MNXR4404_i), EC 1.3.1.12, 4.2.1.51, 4.2.1.91
   H(+) + prephenate <-> CO(2) + H2O + keto-phenylpyruvate  (intracellular)
   Genes: SL1344_2625 or MetaCyc_GH9O_3370_MONOMER
   KEGG R01373

15. 1-(2-Carboxyphenylamino)-1-deoxy-D-ribulose-5-phosphate carboxy-lyase(cyclizing) (MNXR3091_i), EC 4.1.1.48
   H(+) + 1-(2-carboxylatophenylamino)-1-deoxy-D-ribulose 5-phosphate(3-) <-> CO(2) + H2O + (1S,2R)-1-C-(indol-3-yl)glycerol 3-phosphate(2-)  (intracellular)
   Genes: SL1344_1656 or MetaCyc_GH9O_1517_MONOMER
   KEGG R03508

16. L-serine hydro-lyase [adding 1-C-(indol-3-yl)glycerol 3-phosphate; L-tryptophan and glyceraldehyde-3-phosphate-forming] (MNXR5139_i), EC 4.2.1.20
   H2O + D-glyceraldehyde 3-phosphate + L-tryptophan zwitterion <-> L-serine + (1S,2R)-1-C-(indol-3-yl)glycerol 3-phosphate(2-)  (intracellular)
   Genes: SL1344_1657 or SL1344_1658 or MetaCyc_GH9O_1516_MONOMER
   KEGG R02722

17. (1S,2R)-1-C-(indol-3-yl)glycerol 3-phosphate D-glyceraldehyde-3-phosphate-lyase (MNXR5141_i), EC 4.1.2.8, 4.2.1.20
   indole + D-glyceraldehyde 3-phosphate <-> (1S,2R)-1-C-(indol-3-yl)glycerol 3-phosphate(2-)  (intracellular)
   Genes: SL1344_1658 or MetaCyc_GH9O_1515_MONOMER or MetaCyc_GH9O_1516_MONOMER
   KEGG R02340

18. L-serine hydro-lyase (adding indole; L-tryptophan-forming) (MNXR5140_i), EC 4.2.1.122, 4.2.1.20
   H2O + L-tryptophan zwitterion <-> indole + L-serine  (intracellular)
   Genes: SL1344_1657 or SL1344_1658 or MetaCyc_GH9O_1516_MONOMER
   KEGG R00674

19. L-arogenate hydro-lyase (decarboxylating; L-phenylalanine-forming) (MNXR8552_i), EC 4.2.1.51, 4.2.1.91
   H(+) + L-arogenate(1-) <-> CO(2) + H2O + L-phenylalanine  (intracellular)
   Genes: SL1344_2625
   KEGG R00691

20. L-Phenylalanine:2-oxoglutarate aminotransferase (MNXR32168_i), EC 2.6.1.1, 2.6.1.24, 2.6.1.42, 2.6.1.5, 2.6.1.57, 2.6.1.58, 2.6.1.60, 2.6.1.7, 2.6.1.9
   2-oxoglutarate + L-phenylalanine <-> keto-phenylpyruvate + L-glutamate  (intracellular)
   Genes: SL1344_4184 or SL1344_2050 or MetaCyc_GH9O_2512_MONOMER or MetaCyc_GH9O_5222_MONOMER
   KEGG R00694

21. L-Phenylalanine:oxygen oxidoreductase (deaminating) (MNXR10200_i), EC 1.4.3.2
   H2O + dioxygen + L-phenylalanine <-> NH4(+) + keto-phenylpyruvate + hydrogen peroxide  (intracellular)
   Genes: SL1344_2050 or SL1344_4184
   KEGG R00689

22. L-Tyrosine:oxygen oxidoreductase (deaminating) (MNXR14134_i), EC 1.4.3.2
   H(+) + H2O + dioxygen + L-tyrosine zwitterion <-> H(+) + NH4(+) + 3-(4-hydroxyphenyl)pyruvate + hydrogen peroxide  (intracellular)
   Genes: SL1344_2050 or SL1344_4184
   KEGG R00729

23. L-tyrosine:pyruvate aminotransferase (MNXR18726_i), EC 2.6.1.58
   pyruvate + L-tyrosine zwitterion <-> 3-(4-hydroxyphenyl)pyruvate + L-alanine zwitterion  (intracellular)
   Genes: SL1344_2050 or SL1344_4184
   KEGG R09254

24. L-phenylalanine:pyruvate aminotransferase (MNXR8072_i), EC 2.6.1.58
   pyruvate + L-phenylalanine <-> keto-phenylpyruvate + L-alanine zwitterion  (intracellular)
   Genes: SL1344_2050 or SL1344_4184
   KEGG R00692

25. L-arogenate:2-oxoglutarate aminotransferase (MNXR8691_i), EC 2.6.1.57, 2.6.1.78
   oxaloacetate + L-arogenate(1-) <-> L-aspartate(1-) + prephenate  (intracellular)
   Genes: SL1344_4184
   KEGG R01731

26. ATP:shikimate 3-phosphotransferase (MNXR4842_i), EC 2.7.1.71
   H(+) + 3-phosphoshikimate + ADP <-> ATP + shikimate  (intracellular)
   Genes: SL1344_0383 or SL1344_3454 or MetaCyc_GH9O_3195_MONOMER
   KEGG R02412

27. Shikimate:pyrroloquinoline-quinone 3-oxidoreductase (MNXR59365_i), EC 1.1.5.8, 1.1.99.25
   3-Dehydroshikimate + pyrroloquinoline quinol(3-) <-> pyrroloquinoline quinone + shikimate  (intracellular)
   Genes: SL1344_1293 or SL1344_3368 or SL1344_3826
   KEGG R02415

28. Phosphoenolpyruvate:D-erythrose-4-phosphate C-(1-carboxyvinyl)transferase (phosphate hydrolysing, 2-carboxy-2-oxoethyl-forming) (MNXR1486_i), EC 2.5.1.54, 4.1.2.15
   H2O + D-erythrose 4-phosphate(2-) + phosphoenolpyruvate <-> 7-phospho-2-dehydro-3-deoxy-D-arabino-heptonate + phosphate  (intracellular)
   Genes: SL1344_0737 or SL1344_1281 or SL1344_2628 or MetaCyc_GH9O_1986_MONOMER or MetaCyc_GH9O_2760_MONOMER or MetaCyc_GH9O_3373_MONOMER
   KEGG R01826

29. 2-Dehydro-3-deoxy-D-arabino-heptonate 7-phosphate phosphate-lyase (cyclyzing) (MNXR1594_i), EC 4.2.3.4, 4.6.1.3
   (-)-3-dehydroquinate + phosphate <-> 7-phospho-2-dehydro-3-deoxy-D-arabino-heptonate  (intracellular)
   Genes: SL1344_3453 or MetaCyc_GH9O_4327_MONOMER
   KEGG R03083

30. N-(5-Phospho-D-ribosyl)anthranilate:pyrophosphate phosphoribosyl-transferase (MNXR55047_i), EC 2.4.2.18
   anthranilate + 5-phosphoribosyl diphosphate <-> diphosphate(3-) + N-(5-phosphonato-beta-D-ribosyl)anthranilate  (intracellular)
   Genes: SL1344_1655 or MetaCyc_GH9O_1518_MONOMER
   KEGG R01073

31. N-(5-Phospho-beta-D-ribosyl)anthranilate ketol-isomerase (MNXR4422_i), EC 5.3.1.24
   N-(5-phosphonato-beta-D-ribosyl)anthranilate <-> 1-(2-carboxylatophenylamino)-1-deoxy-D-ribulose 5-phosphate(3-)  (intracellular)
   Genes: SL1344_1656 or MetaCyc_GH9O_1517_MONOMER
   KEGG R03509

32. 3-Dehydroquinate hydro-lyase (MNXR55233_i), EC 4.2.1.10
   H2O + 3-Dehydroshikimate <-> (-)-3-dehydroquinate  (intracellular)
   Genes: SL1344_1292 or MetaCyc_GH9O_1972_MONOMER
   KEGG R03084

33. 3-dehydroshikimate hydro-lyase (MNXR55234_i), EC 4.2.1.118
   3-Dehydroshikimate <-> H2O + 3,4-dihydroxybenzoate  (intracellular)
   KEGG R01627

34. 2-oxopropanal:D-fructose 1,6-bisphosphate glycerone-phosphotransferase (MNXR20817_i), EC 2.2.1.11
   methylglyoxal + D-fructofuranose 1,6-bisphosphate(4-) <-> 1-deoxy-D-threo-hexo-2,5-diulose 6-phosphate + D-glyceraldehyde 3-phosphate  (intracellular)
   Genes: MetaCyc_GH9O_4688_MONOMER
   KEGG R10049